One subsystem of AGORA 1.03 Escherichia coli UTI89 (UPEC), a genome-scale metabolic model of Escherichia coli UTI89 (UPEC): 25 reactions and 35 genes.

1. Aconitase, EC 4.2.1.3
   Citrate <=> Isocitrate  (cytosol)
   Genes: 364106.8.peg.1585 or 364106.8.peg.259

2. aconitase (half-reaction B, Isocitrate hydro-lyase), EC 4.2.1.3
   cis-Aconitate + H2O <=> Isocitrate  (cytosol)
   Genes: 364106.8.peg.1585 or 364106.8.peg.259

3. Isocitrate Dehydrogenase (NADP)
   Isocitrate + NADP+ => 2-Oxoglutarate + CO2 + NADPH  (cytosol)
   Genes: 364106.8.peg.1339

4. 2-oxoglutarate dehydrogenase
   2-Oxoglutarate + H+ + Thiamine diphosphate => 3-Carboxy-1-hydroxypropyl-ThPP + CO2  (cytosol)
   Genes: 364106.8.peg.4508 or 364106.8.peg.817

5. 3-Carboxy-1-hydroxypropyl-ThPP:lipoamide
   3-Carboxy-1-hydroxypropyl-ThPP + lipoamide <=> S-Succinyldihydrolipoamide + Thiamine diphosphate  (cytosol)
   Genes: 364106.8.peg.4508 or 364106.8.peg.817

6. Isocitrate lyase, EC 4.1.3.1
   Isocitrate => glyoxylate + Succinate  (cytosol)
   Genes: 364106.8.peg.4455

7. succinate dehydrogenase, EC 1.3.5.1
   FAD + Succinate <=> FADH2 + Fumarate  (cytosol)

8. fumarate reductase
   Fumarate + Menaquinol 8 => Menaquinone 8 + Succinate  (cytosol)
   Genes: 364106.8.peg.4498 or (364106.8.peg.4498 and 364106.8.peg.4628 and 364106.8.peg.4629 and 364106.8.peg.4630 and 364106.8.peg.4631 and 364106.8.peg.4683 and 364106.8.peg.813 and 364106.8.peg.814 and 364106.8.peg.815 and 364106.8.peg.816) or 364106.8.peg.4683

9. Malate dehydrogenase (menaquinone 8 as acceptor)
   (S)-malate(2-) + Menaquinone 8 => Menaquinol 8 + Oxaloacetate  (cytosol)
   Genes: 364106.8.peg.2519

10. Malate Dehydrogenase, EC 1.1.1.299, 1.1.1.37
   (S)-malate(2-) + NAD+ <=> H+ + NADH + Oxaloacetate  (cytosol)
   Genes: 364106.8.peg.3408 or 364106.8.peg.3622 or 364106.8.peg.4514 or 364106.8.peg.888

11. Oxaloacetate synthase, reversible
   Citrate + CoA + H+ <=> Acetyl-CoA + H2O + Oxaloacetate  (cytosol)
   Genes: 364106.8.peg.811

12. phosphoenolpyruvate carboxykinase, EC 4.1.1.49
   ATP + Oxaloacetate => ADP + CO2 + Phosphoenolpyruvate  (cytosol)

13. succinate dehydrogenase (irreversible) (menaquinone8)
   Menaquinone 8 + Succinate => Fumarate + Menaquinol 8  (cytosol)
   Genes: (364106.8.peg.4628 and 364106.8.peg.4629 and 364106.8.peg.4630 and 364106.8.peg.4631) or (364106.8.peg.813 and 364106.8.peg.814 and 364106.8.peg.815 and 364106.8.peg.816)

14. fumarate reductase, EC 1.3.99.1
   2-Demethylmenaquinol 8 + Fumarate => 2-Demethylmenaquinone 8 + Succinate  (cytosol)
   Genes: 364106.8.peg.4498 or (364106.8.peg.4498 and 364106.8.peg.4628 and 364106.8.peg.4629 and 364106.8.peg.4630 and 364106.8.peg.4631 and 364106.8.peg.4683 and 364106.8.peg.813 and 364106.8.peg.814 and 364106.8.peg.815 and 364106.8.peg.816) or 364106.8.peg.4683

15. succinate dehydrogenase (irreversible)
   Ubiquinone-8 + Succinate => Fumarate + Ubiquinol-8  (cytosol)
   Genes: (364106.8.peg.4628 and 364106.8.peg.4629 and 364106.8.peg.4630 and 364106.8.peg.4631) or (364106.8.peg.813 and 364106.8.peg.814 and 364106.8.peg.815 and 364106.8.peg.816)

16. fumarate reductase
   Fumarate + Ubiquinol-8 => Ubiquinone-8 + Succinate  (cytosol)

17. succinyl-CoA synthetase (ADP-forming), EC 6.2.1.5
   ATP + CoA + Succinate <=> ADP + phosphate + Succinyl-CoA  (cytosol)
   Genes: (364106.8.peg.4511 and 364106.8.peg.4512) or (364106.8.peg.819 and 364106.8.peg.820)

18. succinyl-CoA:enzyme N6-(dihydrolipoyl)lysine S-succinyltransferase, irreversible
   dihydrolipoamide + Succinyl-CoA => S-Succinyldihydrolipoamide + CoA  (cytosol)
   Genes: 364106.8.peg.4509 or 364106.8.peg.818

19. Fumarase, EC 4.2.1.2
   Fumarate + H2O <=> (S)-malate(2-)  (cytosol)
   Genes: 364106.8.peg.1844 or 364106.8.peg.1845 or 364106.8.peg.4596

20. (S)-Malate:FAD oxidoreductase, irreversible
   FAD + (S)-malate(2-) => FADH2 + Oxaloacetate  (cytosol)
   Genes: 364106.8.peg.2519

21. Malate dehydrogenase (ubiquinone 8 as acceptor)
   (S)-malate(2-) + Ubiquinone-8 => Oxaloacetate + Ubiquinol-8  (cytosol)
   Genes: 364106.8.peg.2519

22. malic enzyme (NAD), EC 1.1.1.38, 1.1.1.39
   (S)-malate(2-) + NAD+ => CO2 + NADH + pyruvate  (cytosol)
   Genes: 364106.8.peg.1740

23. aconitase (half-reaction A, Citrate hydro-lyase), EC 4.2.1.3
   Citrate <=> cis-Aconitate + H2O  (cytosol)
   Genes: 364106.8.peg.1585 or 364106.8.peg.259

24. Citrate Lyase, EC 4.1.3.6
   Citrate => acetate + Oxaloacetate  (cytosol)
   Genes: 364106.8.peg.720 and 364106.8.peg.721 and 364106.8.peg.722

25. succinate dehyrdogenase
   FADH2 + Ubiquinone-8 <=> FAD + Ubiquinol-8  (cytosol)
   Genes: (364106.8.peg.4498 and 364106.8.peg.4630 and 364106.8.peg.4631 and 364106.8.peg.4683 and 364106.8.peg.813 and 364106.8.peg.814 and 364106.8.peg.815 and 364106.8.peg.816) or (364106.8.peg.4630 and 364106.8.peg.4631) or (364106.8.peg.4630 and 364106.8.peg.4683)

Genes: 364106.8.peg.4508, 364106.8.peg.817, 364106.8.peg.1585, 364106.8.peg.259, 364106.8.peg.720, 364106.8.peg.721, 364106.8.peg.722, 364106.8.peg.4498, 364106.8.peg.4628, 364106.8.peg.4629, 364106.8.peg.4630, 364106.8.peg.4631, 364106.8.peg.4683, 364106.8.peg.813, 364106.8.peg.814, 364106.8.peg.815, 364106.8.peg.816, 364106.8.peg.1844, 364106.8.peg.1845, 364106.8.peg.4596, 364106.8.peg.1339, 364106.8.peg.4455, 364106.8.peg.2519, 364106.8.peg.3408, 364106.8.peg.3622, 364106.8.peg.4514, 364106.8.peg.888, 364106.8.peg.1740, 364106.8.peg.811, 364106.8.peg.4511, 364106.8.peg.4512, 364106.8.peg.819, 364106.8.peg.820, 364106.8.peg.4509, 364106.8.peg.818

Subsystem: Citric acid cycle